Organism: Homo sapiens
Category: Metabolite Pathway / Metabolic

## Reactions
1. NADH + Dihydroxyacetone phosphate + Hydrogen Ion => NAD + Glycerol 3-phosphate; catalysed by Glycerol-3-phosphate dehydrogenase [NAD(+)], cytoplasmic (GPD1)
2. Palmityl-CoA + Glycerol 3-phosphate => Coenzyme A + LPA(16:0/0:0); catalysed by Glycerol-3-phosphate acyltransferase 1, mitochondrial (GPAM)
3. Gondoyl-CoA + LPA(16:0/0:0) => Coenzyme A + PA(16:0/20:1(11Z)); catalysed by 1-acyl-sn-glycerol-3-phosphate acyltransferase alpha (AGPAT1)
4. Water + PA(16:0/20:1(11Z)) => DG(16:0/20:1(11Z)/0:0) + Phosphate; catalysed by Phosphatidate phosphatase LPIN1 (LPIN1)
5. DG(16:0/20:1(11Z)/0:0) + Stearoyl-CoA => Coenzyme A + TG(16:0/20:1(11Z)/18:0); catalysed by Diacylglycerol O-acyltransferase 1 (DGAT1)

## Linked pathways
Glycolysis via Dihydroxyacetone phosphate

## Proteins
Glycerol-3-phosphate acyltransferase 1, mitochondrial (GPAM, Q9HCL2); Glycerol-3-phosphate dehydrogenase [NAD(+)], cytoplasmic (GPD1, P21695); 1-acyl-sn-glycerol-3-phosphate acyltransferase alpha (AGPAT1, Q99943); Diacylglycerol O-acyltransferase 1 (DGAT1, O75907); Phosphatidate phosphatase LPIN1 (LPIN1, Q14693)

## Metabolites
Coenzyme A; DG(16:0/20:1(11Z)/0:0); Dihydroxyacetone phosphate; Glycerol 3-phosphate; Gondoyl-CoA; Hydrogen Ion; LPA(16:0/0:0); NAD; NADH; PA(16:0/20:1(11Z)); Palmityl-CoA; Phosphate; Stearoyl-CoA; TG(16:0/20:1(11Z)/18:0); Water

## Summary
A triglyceride (TG, triacylglycerol, TAG, or triacylglyceride) is an ester derived from glycerol and three fatty acids. Triglycerides are the main constituents of body fat in humans and other animals, as well as vegetable fat. They are also present in the blood to enable the bidirectional transference of adipose fat and blood glucose from the liver, and are a major component of human skin oils. (Wikipedia) De novo biosynthesis of triglycerides is also known as the phosphatidic acid pathway, and it is mainly associated with the liver and adipose tissue. All membrane-localized enzymes are coloured dark green in the image. First, dihydroxyacetone phosphate (or glycerone phosphate) from glycolysis is used by the cytosolic enzyme glycerol-3-phosphate dehydrogenase [NAD(+)] to synthesize sn-glycerol 3-phosphate. Second, the mitochondrial outer membrane enzyme glycerol-3-phosphate acyltransferase esterifies an acyl-group to the sn-1 position of sn-glycerol 3-phosphate to form 1-acyl-sn-glycerol 3-phosphate (lysophosphatidic acid or LPA). The next three steps are localized to the endoplasmic reticulum membrane. The enzyme 1-acyl-sn-glycerol-3-phosphate acyltransferase converts LPA into phosphatidic acid (1,2-diacyl-sn-glycerol 3-phosphate) by esterifying an acyl-group to the sn-2 position of the glycerol backbone. Next, magnesium-dependent phosphatidate phosphatase catalyzes the conversion of phosphatidic acid into diacylglycerol. Last, the enzyme diacylglycerol O-acyltransferase synthesizes triacylglycerol from diacylglycerol and a fatty acyl-CoA.

## References
PMID 18238778, PMID 21873652, PMID 16214399, PMID 8944226, PMID 24549054, PMID 7772607, PMID 14702039, PMID 17974005

Pathway: De Novo Triacylglycerol Biosynthesis TG(16:0/20:1(11Z)/18:0) (SMP0017853, PW018728)